workspaceFinalTests12thSep (franciscozorrilla/Chalmers-iGEM2018), a genome-scale metabolic model of an organism or community that the file does not name: subsystems with one or two reactions
The model file names no subsystems; reactions are grouped by the subsystem or pathway that their identifiers have in BiGG, VMH, KEGG or MetaCyc, so a group may be only a fragment of its pathway.

- 4-Aminobutanoate + 2-Oxoglutarate ⇌ L-Glutamate + Succinic semialdehyde in the system. 4 aminobutyrate transaminase, no gene assigned.
- Acetyl-CoA + L-Glutamate ⇌ N-Acetyl-L-glutamate + CoA in the system. N acetylglutamate synthase, no gene assigned.
Subsystem: Arginine and proline metabolism

- Adenosyl cobinamide phosphate + GTP ⇌ Adenosine-GDP-cobinamide + Diphosphate in the system. Adenosyl cobinamide phosphate guanyltransferase, no gene assigned.
- ADP + Phosphate + Propanoyl-CoA ⇌ ATP + CoA + Propionate (n-C3:0) in the system. acetate CoA ligase ADP forming, no gene assigned.
Subsystem: Metabolic pathways

- N-Acetyl-L-glutamate + ATP ⇌ N-Acetyl-L-glutamyl 5-phosphate + ADP in the system. acetylglutamate_kinase, no gene assigned.
Subsystem: Propanoate metabolism

- LL-2,6-Diaminoheptanedioate ⇌ meso-2,6-Diaminoheptanedioate in the system. LL-2,6-Diaminoheptanedioate 2-epimerase, no gene assigned.
- 2-Oxoglutarate + LL-2,6-Diaminoheptanedioate ⇌ L-Glutamate + H2O + 2,3,4,5-Tetrahydrodipicolinate in the system. LL-2,6-diaminoheptanedioate:2-oxoglutarate aminotransferase, no gene assigned.
Subsystem: Lysine biosynthesis

- H2O + 1-(5-Phospho-D-ribosyl)-ATP ⇌ Diphosphate + 1-(5-Phosphoribosyl)-AMP in the system. Phosphoribosyl-ATP pyrophosphohydrolase, no gene assigned.
- Diphosphate + 1-(5-Phospho-D-ribosyl)-ATP ⇌ ATP + 5-Phospho-alpha-D-ribose 1-diphosphate in the system. 1-(5-phospho-D-ribosyl)-ATP:diphosphate phospho-alpha-D-ribosyl-transferase, no gene assigned.
Subsystem: Histidine metabolism

- L-Homocysteine + 5-Methyltetrahydrofolate ⇌ L-Methionine + 5,6,7,8-Tetrahydrofolate in the system. Cysteine and methionine metabolism, no gene assigned.
Subsystem: Cysteine and methionine metabolism

- N-(5-Phospho-D-ribosyl)anthranilate ⇌ 1-(2-Carboxyphenylamino)-1-deoxy-D-ribulose 5-phosphate in the system. N-(5-Phospho-beta-D-ribosyl)anthranilate ketol-isomerase, no gene assigned.
Subsystem: Phenylalanine, tyrosine and tryptophan biosynthesis

- ATP + dTMP ⇌ ADP + dTDP in the system. ATP:dTMP phosphotransferase, no gene assigned.
Subsystem: Pyrimidine metabolism

- 0.5621 L-Alanine + 0.3237 L-Arginine + 0.2638 L-Asparagine + 0.2638 L-Aspartate + 50.2 ATP + 0.1379 CTP + 0.1002 L-Cysteine + 0.0331 dATP + 0.0215 dCTP + 0.0215 dGTP + 0.0331 dTTP + 0.288 L-Glutamine + 0.288 L-Glutamate + 0.6704 Glycine + 0.2222 GTP + 50.2 H2O + 0.25 L-Histidine + 0.3179 L-Isoleucine + 0.493 L-Leucine + 0.3755 L-Lysine + 0.1682 L-Methionine + 0.2027 L-Phenylalanine + 0.2419 L-Proline + 0.2361 L-Serine + 0.2776 L-Threonine + 0.0622 L-Tryptophan + 0.1509 L-Tyrosine + 0.1489 UTP + 0.4631 L-Valine + 0.0154 Glycogen ⇌ 50.2 ADP + 50.2 Phosphate + Biomass_msi in the system. Biomass_msi, no gene assigned.
Subsystem: Biomass

- ATP + 6-hydroxymethyl dihydropterin ⇌ AMP + 6-hydroxymethyl-dihydropterin pyrophosphate in the system. 6-hydroxymethyl-dihydropterin pyrophosphokinase (EC 2.7.6.3), no gene assigned.
- H2O + Dihydroneopterin monophosphate ⇌ Phosphate + Dihydroneopterin in the system. Dihydroneopterin monophosphate dephosphorylase (EC 3.6.1, 3.6.1.-), no gene assigned.
Subsystem: Cofactor and Prosthetic Group Biosynthesis

- 2-Amino-4-hydroxy-6-(erythro-1,2,3-trihydroxypropyl)dihydropteridine triphosphate + 3 H2O ⇌ 3 Phosphate + Dihydroneopterin in the system. alkaline phosphatase (Dihydroneopterin) (EC 3.1.3.1), no gene assigned.
- Dihydroneopterin ⇌ Glycolaldehyde + 6-hydroxymethyl-dihydropterin pyrophosphate in the system. dihydroneopterin aldolase, no gene assigned.
Subsystem: Folate Metabolism

- Adenine + alpha-D-Ribose 1-phosphate ⇌ Adenosine + Phosphate in the system. purine-nucleoside phosphorylase (Adenosine) (EC 2.4.2.1), no gene assigned.
Subsystem: Nucleotide Salvage Pathway

- NAD+ + NADPH ⇌ NADH + NADP+ in the system. NADPH:NAD+ oxidoreductase, no gene assigned.
Subsystem: Nicotinate and nicotinamide metabolism